bc1008 (lanl/metconsin): Lipopolysaccharide biosynthesis
Organism: an organism or community that the file does not name
16 reactions and 1 gene.
The model file names no subsystems; reactions are grouped by the subsystem or pathway that their identifiers have in BiGG, VMH, KEGG or MetaCyc, so a group may be only a fragment of its pathway.

- UDP-N-acetylglucosamine + H+ + HMA → UDP-3-O-(beta-hydroxymyristoyl)-N-acetylglucosamine + ACP in the cytosol. (R)-3-Hydroxytetradecanoly-[acyl-carrier-protein]:UDP-N-acetyl-glucosamine 3-O-(3-hydroxytetradecanoyl)transferase (EC 2.3.1.129), encoded by IKICCEKL_01965.
- H2O + UDP-3-O-(beta-hydroxymyristoyl)-N-acetylglucosamine → UDP-3-O-(beta-hydroxymyristoyl)-D-glucosamine + Acetate in the cytosol. UDP-3-O-[(3R)-3-hydroxymyristoyl]-N-acetylglucosamine amidohydrolase (EC 3.5.1.108), no gene assigned.
- HMA + UDP-3-O-(beta-hydroxymyristoyl)-D-glucosamine → ACP + UDP-2,3-bis(3-hydroxytetradecanoyl)glucosamine in the cytosol. (3R)-3-hydroxymyristoyl-[acyl-carrier protein]:UDP-3-O-[(3R)-3-hydroxymyristoyl]-alpha-D-glucosamine N-acetyltransferase (EC 2.3.1.191), no gene assigned.
- UDP-2,3-bis(3-hydroxytetradecanoyl)glucosamine + H2O → 2 H+ + Lipid X + UMP in the cytosol. UDP-2,3-bis[(3R)-3-hydroxymyristoyl]-alpha-D-glucosamine 2,3-bis[(3R)-3-hydroxymyristoyl]-beta-D-glucosaminyl 1-phosphate phosphohydrolase (EC 3.6.1.54), no gene assigned.
- UDP-2,3-bis(3-hydroxytetradecanoyl)glucosamine + Lipid X → UDP + Lipid A disaccharide in the cytosol. UDP-2,3-bis(3-hydroxytetradecanoyl)glucosamine:2,3-bis-(3-hydroxytetradecanoyl)-alpha-D-glucosaminyl-1-phosphate 2,3-bis(3-hydroxytetradecanoyl)-glucosaminyltransferase (EC 2.4.1.182), no gene assigned.
- ATP + Lipid A disaccharide → Lipid IV(A) + ADP + H+ in the cytosol. ATP:2,3,2',3'-tetrakis(3-hydroxytetradecanoyl)-D-glucosaminyl-beta-D-1,6-glucosaminyl-alpha-phosphate 4-O'-phosphotransferase (EC 2.7.1.130), no gene assigned.
- CMP-KDO + Lipid IV(A) → H+ + KDO-lipid IV(A) + CMP in the cytosol. CMP-3-deoxy-D-manno-oct-2-ulosonate:lipid IVA 3-deoxy-D-manno-oct-2-ulosonate transferase (EC 2.4.99.12), no gene assigned.
- CMP-KDO + KDO-lipid IV(A) → H+ + CMP + kdo2-lipid iva in the cytosol. CMP-3-deoxy-D-manno-oct-2-ulosonate:(KDO)-lipid IVA 3-deoxy-D-manno-oct-2-ulosonate transferase (EC 2.4.99.13), no gene assigned.
- Dodecanoyl-ACP + kdo2-lipid iva → Lauroyl-KDO2-lipid IV(A) + ACP in the cytosol. Endotoxin Synthesis (lauroyl transferase) (EC 2.3.1.-, 2.3.1.241), no gene assigned.
- Myristoyl-ACP + Lauroyl-KDO2-lipid IV(A) → ACP + kdo2-lipid a in the cytosol. Endotoxin Synthesis (myristoyl transferase) (EC 2.3.1.-), no gene assigned.
- KDO + CTP → H+ + PPi + CMP-KDO in the cytosol. CTP:3-deoxy-D-manno-octulosonate cytidylyltransferase (EC 2.7.7.38), no gene assigned.
- Sedoheptulose7-phosphate → D-Glycero-D-manno-heptose7-phosphate in the cytosol. D-glycero-beta-D-manno-heptose-7-phosphate aldose-ketose-isomerase (EC 5.3.1.28), no gene assigned.
- D-Glycero-D-manno-heptose7-phosphate + ATP → ADP + H+ + D-Glycero-D-manno-heptose1-7-bisphosphate in the cytosol. ATP:D-glycero-beta-D-manno-heptose 7-phosphate 1-phosphotransferase (EC 2.7.1.167), no gene assigned.
- H2O + D-Glycero-D-manno-heptose1-7-bisphosphate → D-Glycero-D-manno-heptose1-phosphate + Phosphate in the cytosol. D-glycero-beta-D-manno-heptose 1,7-bisphosphate 7-phosphohydrolase (EC 3.1.3.82), no gene assigned.
- ATP + D-Glycero-D-manno-heptose1-phosphate → PPi + ADP-D-glycero-D-manno-heptose in the cytosol. ATP:D-glycero-beta-D-manno-heptose 1-phosphate adenylyltransferase (EC 2.7.7.70), no gene assigned.
- ADP-D-glycero-D-manno-heptose → ADP-L-glycero-D-manno-heptose in the cytosol. ADP-D-glycero-D-manno-heptose 6-epimerase (EC 5.1.3.20), no gene assigned.